Pathway: Methane metabolism - Pseudomonas putida HB3267
KEGG pathway ppuh00680
Organism: Pseudomonas putida HB3267 (Prokaryotes > Bacteria > other Gammaproteobacteria > Pseudomonas)
Derived from the reference map by orthology, which does not show that the pathway is active here.
Class: Metabolism > Energy metabolism

Serine biosynthesis, glycerate-3P => serine (module M00020, complete in this genome):
1. 3-Phospho-D-glycerate => 3-Phosphonooxypyruvate. 3-Phospho-D-glycerate + NAD+ <=> 3-Phosphonooxypyruvate + NADH + H+ (R01513, EC 1.1.1.95). Catalysed by D-3-phosphoglycerate dehydrogenase / 2-oxoglutarate reductase: B479_25260.
2. 3-Phosphonooxypyruvate => O-Phospho-L-serine. O-Phospho-L-serine + 2-Oxoglutarate <=> 3-Phosphonooxypyruvate + L-Glutamate (R04173, EC 2.6.1.52). Catalysed by phosphoserine aminotransferase: B479_06835.
3. O-Phospho-L-serine => L-Serine. O-Phospho-L-serine + H2O <=> L-Serine + Orthophosphate (R00582, EC 3.1.3.3). Catalysed by phosphoserine phosphatase: B479_24010.

Formaldehyde assimilation, serine pathway (module M00346, partly present):
1. Glycine => L-Serine. 5,10-Methylenetetrahydrofolate + Glycine + H2O <=> Tetrahydrofolate + L-Serine (R00945, EC 2.1.2.1). Catalysed by glycine hydroxymethyltransferase: glyA (B479_03790), B479_02060.
2. L-Serine => Hydroxypyruvate. Reaction R00588. No gene is listed for this step.
3. Hydroxypyruvate => D-Glycerate. D-Glycerate + NAD+ <=> Hydroxypyruvate + NADH + H+ (R01388, EC 1.1.1.29). Catalysed by glycerate dehydrogenase: B479_04305.
4. D-Glycerate => 2-Phospho-D-glycerate. D-Glycerate + ATP <=> 2-Phospho-D-glycerate + ADP (R08572, EC 2.7.1.165). Catalysed by glycerate 2-kinase: B479_18365.
5. 2-Phospho-D-glycerate <=> Phosphoenolpyruvate. 2-Phospho-D-glycerate <=> Phosphoenolpyruvate + H2O (R00658, EC 4.2.1.11). Catalysed by enolase 1/2/3: eno (B479_06110).
6. Phosphoenolpyruvate => Oxaloacetate. Orthophosphate + Oxaloacetate <=> H2O + Phosphoenolpyruvate + CO2 (R00345, EC 4.1.1.31). Catalysed by phosphoenolpyruvate carboxylase: B479_05835.
7. Oxaloacetate => (S)-Malate. (S)-Malate + NAD+ <=> Oxaloacetate + NADH + H+ (R00342, EC 1.1.1.37). Catalysed by malate dehydrogenase: B479_03725.
8. (S)-Malate => L-Malyl-CoA. Reaction R01256. No gene is listed for this step.
9. L-Malyl-CoA => Glyoxylate. Reaction R00473. No gene is listed for this step.
10. Glyoxylate => Glycine. Reaction R00588. No gene is listed for this step.

Formaldehyde assimilation, xylulose monophosphate pathway (module M00344, partly present):
1. Formaldehyde => Glycerone. Reaction R01440. No gene is listed for this step.
2. Glycerone => Glycerone phosphate. Reaction R01011. No gene is listed for this step.
3. Glycerone phosphate <=> D-Fructose 1,6-bisphosphate. D-Fructose 1,6-bisphosphate <=> Glycerone phosphate + D-Glyceraldehyde 3-phosphate (R01068, EC 4.1.2.13). Catalysed by fructose-bisphosphate aldolase, class II: B479_24260.
4. D-Fructose 1,6-bisphosphate => D-Fructose 6-phosphate. D-Fructose 1,6-bisphosphate + H2O <=> D-Fructose 6-phosphate + Orthophosphate (R00762, EC 3.1.3.11). Catalysed by fructose-1,6-bisphosphatase I: B479_24665.

Further reactions:
  Acetyl phosphate <=> Acetyl-CoA. Acetyl-CoA + Orthophosphate <=> CoA + Acetyl phosphate (R00230, EC 2.3.1.8). Catalysed by phosphate acetyltransferase: B479_04360.
  Acetate <=> Acetyl-CoA. ATP + Acetate + CoA <=> AMP + Diphosphate + Acetyl-CoA (R00235, EC 6.2.1.1). Catalysed by acetyl-CoA synthetase: B479_09015, B479_22850, B479_19045.
  (2R)-3-Sulfolactate => 3-Sulfopyruvate. (2R)-3-Sulfolactate + NAD+ <=> 3-Sulfopyruvate + NADH + H+ (R07136, EC 1.1.1.37). Catalysed by malate dehydrogenase: B479_03725.
  L-Serine => 5,10-Methylenetetrahydromethanopterin. L-Serine + 5,6,7,8-Tetrahydromethanopterin <=> 5,10-Methylenetetrahydromethanopterin + Glycine + H2O (R09099, EC 2.1.2.1). Catalysed by glycine hydroxymethyltransferase: glyA, B479_02060.
  2-Phospho-D-glycerate <=> 3-Phospho-D-glycerate (R01518, EC 5.4.2.12). Catalysed by 2,3-bisphosphoglycerate-independent phosphoglycerate mutase: B479_24755.
  Formate => CO2. Formate + NAD+ <=> H+ + CO2 + NADH (R00519, EC 1.17.1.9). Catalysed by formate dehydrogenase major subunit: B479_08870, B479_02930, B479_02935; formate dehydrogenase iron-sulfur subunit: B479_08865, B479_02940; formate dehydrogenase subunit delta: B479_08875; formate dehydrogenase subunit gamma: B479_08860, B479_02945.
  Pyruvate => Phosphoenolpyruvate. ATP + Pyruvate + H2O <=> AMP + Phosphoenolpyruvate + Orthophosphate (R00199, EC 2.7.9.2). Catalysed by pyruvate, water dikinase: B479_08025.
  Methylamine => Formaldehyde. Methylamine + H2O + 2 Amicyanin <=> Formaldehyde + Ammonia + 2 Reduced amicyanin + 2 H+ (R00606, EC 1.4.9.1). Catalysed by quinohemoprotein amine dehydrogenase: B479_14560.
  Formaldehyde => Formate. Formaldehyde + NAD+ + H2O <=> Formate + NADH + H+ (R00604, EC 1.2.1.46). Catalysed by glutathione-independent formaldehyde dehydrogenase: B479_02095.
  S-(Hydroxymethyl)glutathione => S-Formylglutathione. S-(Hydroxymethyl)glutathione + NAD+ <=> S-Formylglutathione + NADH + H+ (R06983, EC 1.1.1.284). Catalysed by S-(hydroxymethyl)glutathione dehydrogenase / alcohol dehydrogenase: B479_06130.
  S-Formylglutathione => Formate. S-Formylglutathione + H2O <=> Formate + Glutathione (R00527, EC 3.1.2.12). Catalysed by S-formylglutathione hydrolase: B479_06135.
  Methylamine => N-Methyl-L-glutamate. Methylamine + L-Glutamate <=> Ammonia + N-Methyl-L-glutamate (R01586, EC 2.1.1.21). Catalysed by methylamine---glutamate N-methyltransferase subunit A: B479_15665; methylamine---glutamate N-methyltransferase subunit B: B479_15660; methylamine---glutamate N-methyltransferase subunit C: B479_15655.

Modules complete in this genome:
  Serine biosynthesis, glycerate-3P => serine (M00020)
